EMBL GEMs Bittarella massiliensis GD6: Cell Envelope Biosynthesis
Organism: Bittarella massiliensis GD6
111 reactions and 38 genes.
The model file names no subsystems; reactions are grouped by the subsystem or pathway that their identifiers have in BiGG, VMH, KEGG or MetaCyc, so a group may be only a fragment of its pathway.

1. 3-oxoacyl-[acyl-carrier-protein] reductase (n-C4:0) (3OAR40), EC 1.1.1.100
   Acetoacetyl-ACP + H+ + Nicotinamide adenine dinucleotide phosphate - reduced <=> (3R)-3-Hydroxyacyl-[acyl-carrier protein] + Nicotinamide adenine dinucleotide phosphate  (cytosol)
   Genes: WP_044992937.1 or WP_059004538.1 or WP_059004567.1 or WP_082671668.1

2. 3-hydroxyacyl-[acyl-carrier-protein] dehydratase (n-C4:0) (3HAD40), EC 4.2.1.58
   (3R)-3-Hydroxyacyl-[acyl-carrier protein] => But-2-enoyl-[acyl-carrier protein] + H2O  (cytosol)
   Genes: WP_021658226.1

3. Enoyl-[acyl-carrier-protein] reductase (NADH) (n-C4:0) (EAR40x), EC 2.3.1.-
   But-2-enoyl-[acyl-carrier protein] + H+ + Nicotinamide adenine dinucleotide - reduced => Butyryl-ACP (n-C4:0ACP) + Nicotinamide adenine dinucleotide  (cytosol)

4. 3-oxoacyl-[acyl-carrier-protein] synthase (n-C6:0) (3OAS60), EC 2.3.1.86
   Butyryl-ACP (n-C4:0ACP) + H+ + Malonyl-[acyl-carrier protein] => 3-Oxohexanoyl-[acyl-carrier protein] + Acyl carrier protein + CO2  (cytosol)
   Genes: WP_059004047.1 or WP_059004539.1

5. 3-oxoacyl-[acyl-carrier-protein] reductase (n-C6:0) (3OAR60), EC 2.3.1.86
   3-Oxohexanoyl-[acyl-carrier protein] + H+ + Nicotinamide adenine dinucleotide phosphate - reduced <=> (R)-3-Hydroxyhexanoyl-[acyl-carrier protein] + Nicotinamide adenine dinucleotide phosphate  (cytosol)
   Genes: WP_044992937.1 or WP_059004538.1 or WP_059004567.1 or WP_082671668.1

6. 3-hydroxyacyl-[acyl-carrier-protein] dehydratase (n-C6:0) (3HAD60), EC 4.2.1.59
   (R)-3-Hydroxyhexanoyl-[acyl-carrier protein] => H2O + Trans-Hex-2-enoyl-[acyl-carrier protein]  (cytosol)
   Genes: WP_021658226.1

7. Enoyl-[acyl-carrier-protein] reductase (NADPH) (n-C6:0) (EAR60y), EC 2.3.1.86
   H+ + Nicotinamide adenine dinucleotide phosphate - reduced + Trans-Hex-2-enoyl-[acyl-carrier protein] => Hexanoyl-ACP (n-C6:0ACP) + Nicotinamide adenine dinucleotide phosphate  (cytosol)

8. 3-oxoacyl-[acyl-carrier-protein] synthase (n-C8:0) (3OAS80), EC 2.3.1.86
   H+ + Hexanoyl-ACP (n-C6:0ACP) + Malonyl-[acyl-carrier protein] => 3-Oxooctanoyl-[acyl-carrier protein] + Acyl carrier protein + CO2  (cytosol)
   Genes: WP_059004047.1 or WP_059004539.1

9. 3-oxoacyl-[acyl-carrier-protein] reductase (n-C8:0) (3OAR80), EC 2.3.1.86
   3-Oxooctanoyl-[acyl-carrier protein] + H+ + Nicotinamide adenine dinucleotide phosphate - reduced <=> (R)-3-Hydroxyoctanoyl-[acyl-carrier protein] + Nicotinamide adenine dinucleotide phosphate  (cytosol)
   Genes: WP_044992937.1 or WP_059004538.1 or WP_059004567.1 or WP_082671668.1

10. 3-hydroxyacyl-[acyl-carrier-protein] dehydratase (n-C8:0) (3HAD80), EC 4.2.1.59
   (R)-3-Hydroxyoctanoyl-[acyl-carrier protein] => H2O + Trans-Oct-2-enoyl-[acyl-carrier protein]  (cytosol)
   Genes: WP_021658226.1

11. Enoyl-[acyl-carrier-protein] reductase (NADPH) (n-C8:0) (EAR80y), EC 2.3.1.86
   H+ + Nicotinamide adenine dinucleotide phosphate - reduced + Trans-Oct-2-enoyl-[acyl-carrier protein] => Nicotinamide adenine dinucleotide phosphate + Octanoyl-ACP (n-C8:0ACP)  (cytosol)

12. 3-oxoacyl-[acyl-carrier-protein] synthase (n-C10:0) (3OAS100), EC 2.3.1.86
   H+ + Malonyl-[acyl-carrier protein] + Octanoyl-ACP (n-C8:0ACP) => 3-Oxodecanoyl-[acyl-carrier protein] + Acyl carrier protein + CO2  (cytosol)
   Genes: WP_059004047.1 or WP_059004539.1

13. 3-oxoacyl-[acyl-carrier-protein] reductase (n-C10:0) (3OAR100), EC 2.3.1.86
   3-Oxodecanoyl-[acyl-carrier protein] + H+ + Nicotinamide adenine dinucleotide phosphate - reduced <=> (R)-3-Hydroxydecanoyl-[acyl-carrier protein] + Nicotinamide adenine dinucleotide phosphate  (cytosol)
   Genes: WP_044992937.1 or WP_059004538.1 or WP_059004567.1 or WP_082671668.1

14. 3-hydroxyacyl-[acyl-carrier-protein] dehydratase (n-C10:0) (3HAD100), EC 4.2.1.59
   (R)-3-Hydroxydecanoyl-[acyl-carrier protein] => H2O + Trans-Dec-2-enoyl-[acyl-carrier protein]  (cytosol)
   Genes: WP_021658226.1

15. Trans-2-decenoyl-ACP isomerase (T2DECAI)
   Trans-Dec-2-enoyl-[acyl-carrier protein] <=> Cis-dec-3-enoyl-[acyl-carrier protein] (n-C10:1)  (cytosol)

16. 3-oxoacyl-[acyl-carrier-protein] synthase (n-C12:1) (3OAS121), EC 2.3.1.41
   Cis-dec-3-enoyl-[acyl-carrier protein] (n-C10:1) + H+ + Malonyl-[acyl-carrier protein] => 3-oxo-cis-dodec-5-enoyl-[acyl-carrier protein] + Acyl carrier protein + CO2  (cytosol)
   Genes: WP_059004047.1 or WP_059004539.1

17. 3-oxoacyl-[acyl-carrier-protein] reductase (n-C12:1) (3OAR121), EC 1.1.1.100
   3-oxo-cis-dodec-5-enoyl-[acyl-carrier protein] + H+ + Nicotinamide adenine dinucleotide phosphate - reduced => (R)-3-hydroxy-cis-dodec-5-enoyl-[acyl-carrier protein] + Nicotinamide adenine dinucleotide phosphate  (cytosol)
   Genes: WP_044992937.1 or WP_059004538.1 or WP_059004567.1 or WP_082671668.1

18. 3-hydroxyacyl-[acyl-carrier-protein] dehydratase (n-C12:1) (3HAD121), EC 4.2.1.61
   (R)-3-hydroxy-cis-dodec-5-enoyl-[acyl-carrier protein] => H2O + Trans-3-cis-5-dodecenoyl-[acyl-carrier protein]  (cytosol)
   Genes: WP_021658226.1

19. Enoyl-[acyl-carrier-protein] reductase (NADPH) (n-C12:1) (EAR121y), EC 1.3.1.10
   H+ + Nicotinamide adenine dinucleotide phosphate - reduced + Trans-3-cis-5-dodecenoyl-[acyl-carrier protein] => Cis-dodec-5-enoyl-[acyl-carrier protein] (n-C12:1) + Nicotinamide adenine dinucleotide phosphate  (cytosol)

20. 3-oxoacyl-[acyl-carrier-protein] synthase (n-C14:1) (3OAS141), EC 2.3.1.41
   Cis-dodec-5-enoyl-[acyl-carrier protein] (n-C12:1) + H+ + Malonyl-[acyl-carrier protein] => 3-oxo-cis-myristol-7-eoyl-[acyl-carrier protein] + Acyl carrier protein + CO2  (cytosol)
   Genes: WP_059004047.1 or WP_059004539.1

21. 3-oxoacyl-[acyl-carrier-protein] reductase (n-C14:1) (3OAR141), EC 1.1.1.100
   3-oxo-cis-myristol-7-eoyl-[acyl-carrier protein] + H+ + Nicotinamide adenine dinucleotide phosphate - reduced => (R)-3-hydroxy-cis-myristol-7-eoyl-[acyl-carrier protein] + Nicotinamide adenine dinucleotide phosphate  (cytosol)
   Genes: WP_044992937.1 or WP_059004538.1 or WP_059004567.1 or WP_082671668.1

22. 3-hydroxyacyl-[acyl-carrier-protein] dehydratase (n-C14:1) (3HAD141), EC 4.2.1.61
   (R)-3-hydroxy-cis-myristol-7-eoyl-[acyl-carrier protein] => H2O + Trans-3-cis-7-myristoleoyl-[acyl-carrier protein]  (cytosol)
   Genes: WP_021658226.1

23. Enoyl-[acyl-carrier-protein] reductase (NADH) (n-C14:1) (EAR141x), EC 1.3.1.9
   H+ + Nicotinamide adenine dinucleotide - reduced + Trans-3-cis-7-myristoleoyl-[acyl-carrier protein] => Nicotinamide adenine dinucleotide + Cis-tetradec-7-enoyl-[acyl-carrier protein] (n-C14:1)  (cytosol)

24. 3-oxoacyl-[acyl-carrier-protein] synthase (n-C16:1) (3OAS161), EC 2.3.1.41
   H+ + Malonyl-[acyl-carrier protein] + Cis-tetradec-7-enoyl-[acyl-carrier protein] (n-C14:1) => 3-oxo-cis-palm-9-eoyl-[acyl-carrier protein] + Acyl carrier protein + CO2  (cytosol)
   Genes: WP_059004047.1 or WP_059004539.1

25. 3-oxoacyl-[acyl-carrier-protein] reductase (n-C16:1) (3OAR161), EC 1.1.1.100
   3-oxo-cis-palm-9-eoyl-[acyl-carrier protein] + H+ + Nicotinamide adenine dinucleotide phosphate - reduced => (R)-3-hydroxy-cis-palm-9-eoyl-[acyl-carrier protein] + Nicotinamide adenine dinucleotide phosphate  (cytosol)
   Genes: WP_044992937.1 or WP_059004538.1 or WP_059004567.1 or WP_082671668.1

26. 3-hydroxyacyl-[acyl-carrier-protein] dehydratase (n-C16:1) (3HAD161), EC 4.2.1.61
   (R)-3-hydroxy-cis-palm-9-eoyl-[acyl-carrier protein] => H2O + Trans-3-cis-9-palmitoleoyl-[acyl-carrier protein]  (cytosol)
   Genes: WP_021658226.1

27. Enoyl-[acyl-carrier-protein] reductase (NADH) (n-C16:1) (EAR161x), EC 1.3.1.9
   H+ + Nicotinamide adenine dinucleotide - reduced + Trans-3-cis-9-palmitoleoyl-[acyl-carrier protein] => Cis-hexadec-9-enoyl-[acyl-carrier protein] (n-C16:1) + Nicotinamide adenine dinucleotide  (cytosol)

28. 3-oxoacyl-[acyl-carrier-protein] synthase (n-C18:1) (3OAS181), EC 2.3.1.179
   H+ + Cis-hexadec-9-enoyl-[acyl-carrier protein] (n-C16:1) + Malonyl-[acyl-carrier protein] => 3-oxo-cis-vacc-11-enoyl-[acyl-carrier protein] + Acyl carrier protein + CO2  (cytosol)
   Genes: WP_059004047.1 or WP_059004539.1

29. 3-oxoacyl-[acyl-carrier-protein] reductase (n-C18:1) (3OAR181), EC 1.1.1.100
   3-oxo-cis-vacc-11-enoyl-[acyl-carrier protein] + H+ + Nicotinamide adenine dinucleotide phosphate - reduced => (R)-3-hydroxy-cis-vacc-11-enoyl-[acyl-carrier protein] + Nicotinamide adenine dinucleotide phosphate  (cytosol)
   Genes: WP_044992937.1 or WP_059004538.1 or WP_059004567.1 or WP_082671668.1

30. 3-hydroxyacyl-[acyl-carrier-protein] dehydratase (n-C18:1) (3HAD181), EC 4.2.1.61
   (R)-3-hydroxy-cis-vacc-11-enoyl-[acyl-carrier protein] => H2O + Trans-3-cis-11-vacceoyl-[acyl-carrier protein]  (cytosol)
   Genes: WP_021658226.1

31. Enoyl-[acyl-carrier-protein] reductase (NADPH) (n-C18:1) (EAR181y), EC 1.3.1.10
   H+ + Nicotinamide adenine dinucleotide phosphate - reduced + Trans-3-cis-11-vacceoyl-[acyl-carrier protein] => Nicotinamide adenine dinucleotide phosphate + Cis-octadec-11-enoyl-[acyl-carrier protein] (n-C18:1)  (cytosol)

32. Acyl-[acyl-carrier-protein] synthetase (n-C14:0) (AACPS1), EC 6.2.1.20
   Acyl carrier protein + ATP + Tetradecanoate (n-C14:0) => AMP + Myristoyl-ACP (n-C14:0ACP) + Diphosphate  (cytosol)

33. 3-oxoacyl-[acyl-carrier-protein] synthase (n-C16:0) (3OAS160), EC 2.3.1.86
   H+ + Malonyl-[acyl-carrier protein] + Myristoyl-ACP (n-C14:0ACP) => 3-Oxohexadecanoyl-[acyl-carrier protein] + Acyl carrier protein + CO2  (cytosol)
   Genes: WP_059004047.1 or WP_059004539.1

34. 3-oxoacyl-[acyl-carrier-protein] reductase (n-C16:0) (3OAR160), EC 2.3.1.86
   3-Oxohexadecanoyl-[acyl-carrier protein] + H+ + Nicotinamide adenine dinucleotide phosphate - reduced <=> R-3-hydroxypalmitoyl-[acyl-carrier protein] + Nicotinamide adenine dinucleotide phosphate  (cytosol)
   Genes: WP_044992937.1 or WP_059004538.1 or WP_059004567.1 or WP_082671668.1

35. 3-hydroxyacyl-[acyl-carrier-protein] dehydratase (n-C16:0) (3HAD160), EC 4.2.1.59
   R-3-hydroxypalmitoyl-[acyl-carrier protein] => H2O + Trans-Hexadec-2-enoyl-[acyl-carrier protein]  (cytosol)
   Genes: WP_021658226.1

36. Enoyl-[acyl-carrier-protein] reductase (NADPH) (n-C16:0) (EAR160y), EC 1.3.1.10
   H+ + Nicotinamide adenine dinucleotide phosphate - reduced + Trans-Hexadec-2-enoyl-[acyl-carrier protein] => Nicotinamide adenine dinucleotide phosphate + Palmitoyl-ACP (n-C16:0ACP)  (cytosol)

37. 3-oxoacyl-[acyl-carrier-protein] synthase (n-C18:0) (3OAS180), EC 2.3.1.41
   H+ + Malonyl-[acyl-carrier protein] + Palmitoyl-ACP (n-C16:0ACP) => 3-Oxooctadecanoyl-[acyl-carrier protein] + Acyl carrier protein + CO2  (cytosol)
   Genes: WP_059004047.1 or WP_059004539.1

38. 3-oxoacyl-[acyl-carrier-protein] reductase (n-C18:0) (3OAR180), EC 1.1.1.100
   3-Oxooctadecanoyl-[acyl-carrier protein] + H+ + Nicotinamide adenine dinucleotide phosphate - reduced <=> (R)-3-Hydroxyoctadecanoyl-[acyl-carrier protein] + Nicotinamide adenine dinucleotide phosphate  (cytosol)
   Genes: WP_044992937.1 or WP_059004538.1 or WP_059004567.1 or WP_082671668.1

39. 3-hydroxyacyl-[acyl-carrier-protein] dehydratase (n-C18:0) (3HAD180), EC 4.2.1.61
   (R)-3-Hydroxyoctadecanoyl-[acyl-carrier protein] => H2O + Trans-octadec-2-enoyl-[acyl-carrier protein]  (cytosol)
   Genes: WP_021658226.1

40. Enoyl-[acyl-carrier-protein] reductase (NADH) (n-C18:0) (EAR180x), EC 1.3.1.9
   H+ + Nicotinamide adenine dinucleotide - reduced + Trans-octadec-2-enoyl-[acyl-carrier protein] => Nicotinamide adenine dinucleotide + Octadecanoyl-ACP (n-C18:0ACP)  (cytosol)

41. Acyl-[acyl-carrier-protein] synthetase  (n-C14:1) (AACPS2), EC 6.2.1.20
   Acyl carrier protein + ATP + Tetradecenoate (n-C14:1) => AMP + Diphosphate + Cis-tetradec-7-enoyl-[acyl-carrier protein] (n-C14:1)  (cytosol)

42. Acyl-[acyl-carrier-protein] synthetase  (n-C16:0) (AACPS3), EC 6.2.1.20
   Acyl carrier protein + ATP + Hexadecanoate (n-C16:0) => AMP + Palmitoyl-ACP (n-C16:0ACP) + Diphosphate  (cytosol)

43. Acyl-[acyl-carrier-protein] synthetase  (n-C16:1) (AACPS4)
   Acyl carrier protein + ATP + Hexadecenoate (n-C16:1) => AMP + Cis-hexadec-9-enoyl-[acyl-carrier protein] (n-C16:1) + Diphosphate  (cytosol)

44. Acyl-[acyl-carrier-protein] synthetase  (n-C18:1) (AACPS5)
   Acyl carrier protein + ATP + Octadecenoate (n-C18:1) => AMP + Cis-octadec-11-enoyl-[acyl-carrier protein] (n-C18:1) + Diphosphate  (cytosol)

45. Acyl-[acyl-carrier-protein] synthetase  (n-C18:0) (AACPS6), EC 6.2.1.20
   Acyl carrier protein + ATP + Octadecanoate (n-C18:0) => AMP + Octadecanoyl-ACP (n-C18:0ACP) + Diphosphate  (cytosol)

46. Acyl-[acyl-carrier-protein] synthetase  (n-C12:0) (AACPS7), EC 6.2.1.
   Acyl carrier protein + ATP + Dodecanoate (n-C12:0) => AMP + Dodecanoyl-ACP (n-C12:0ACP) + Diphosphate  (cytosol)

47. 3-oxoacyl-[acyl-carrier-protein] synthase (n-C14:0) (3OAS140), EC 2.3.1.86
   Dodecanoyl-ACP (n-C12:0ACP) + H+ + Malonyl-[acyl-carrier protein] => 3-Oxotetradecanoyl-[acyl-carrier protein] + Acyl carrier protein + CO2  (cytosol)
   Genes: WP_059004047.1 or WP_059004539.1

48. 3-oxoacyl-[acyl-carrier-protein] reductase (n-C14:0) (3OAR140), EC 2.3.1.86
   3-Oxotetradecanoyl-[acyl-carrier protein] + H+ + Nicotinamide adenine dinucleotide phosphate - reduced <=> (R)-3-Hydroxytetradecanoyl-[acyl-carrier protein] + Nicotinamide adenine dinucleotide phosphate  (cytosol)
   Genes: WP_044992937.1 or WP_059004538.1 or WP_059004567.1 or WP_082671668.1

49. 3-hydroxyacyl-[acyl-carrier-protein] dehydratase (n-C14:0) (3HAD140), EC 4.2.1.59
   (R)-3-Hydroxytetradecanoyl-[acyl-carrier protein] => H2O + Trans-Tetradec-2-enoyl-[acyl-carrier protein]  (cytosol)
   Genes: WP_021658226.1

50. Enoyl-[acyl-carrier-protein] reductase (NADPH) (n-C14:0) (EAR140y), EC 2.3.1.86
   H+ + Nicotinamide adenine dinucleotide phosphate - reduced + Trans-Tetradec-2-enoyl-[acyl-carrier protein] => Myristoyl-ACP (n-C14:0ACP) + Nicotinamide adenine dinucleotide phosphate  (cytosol)

51. Acyl-[acyl-carrier-protein] synthetase  (n-C8:0) (AACPS9), EC 6.2.1.
   Acyl carrier protein + ATP + Octanoate (n-C8:0) => AMP + Octanoyl-ACP (n-C8:0ACP) + Diphosphate  (cytosol)

52. 3-oxoacyl-[acyl-carrier-protein] synthase (n-C12:0) (3OAS120), EC 2.3.1.86
   Decanoyl-ACP (n-C10:0ACP) + H+ + Malonyl-[acyl-carrier protein] => 3-Oxododecanoyl-[acyl-carrier protein] + Acyl carrier protein + CO2  (cytosol)
   Genes: WP_059004047.1 or WP_059004539.1

53. 3-oxoacyl-[acyl-carrier-protein] reductase (n-C12:0) (3OAR120), EC 2.3.1.86
   3-Oxododecanoyl-[acyl-carrier protein] + H+ + Nicotinamide adenine dinucleotide phosphate - reduced <=> (R)-3-Hydroxydodecanoyl-[acyl-carrier protein] + Nicotinamide adenine dinucleotide phosphate  (cytosol)
   Genes: WP_044992937.1 or WP_059004538.1 or WP_059004567.1 or WP_082671668.1

54. 3-hydroxyacyl-[acyl-carrier-protein] dehydratase (n-C12:0) (3HAD120), EC 4.2.1.59
   (R)-3-Hydroxydodecanoyl-[acyl-carrier protein] => H2O + Trans-Dodec-2-enoyl-[acyl-carrier protein]  (cytosol)
   Genes: WP_021658226.1

55. Enoyl-[acyl-carrier-protein] reductase (NADPH) (n-C12:0) (EAR120y), EC 2.3.1.86
   H+ + Nicotinamide adenine dinucleotide phosphate - reduced + Trans-Dodec-2-enoyl-[acyl-carrier protein] => Dodecanoyl-ACP (n-C12:0ACP) + Nicotinamide adenine dinucleotide phosphate  (cytosol)

56. D-alanine-D-alanine ligase (reversible) (ALAALAr), EC 6.3.2.4
   2 D-Alanine + ATP <=> ADP + D-Alanyl-D-alanine + H+ + Phosphate  (cytosol)
   Genes: WP_021660389.1 or WP_082671566.1

57. UDP-N-acetylmuramoyl-L-alanyl-D-glutamyl-meso-2,6-diaminopimeloyl-D-alanyl-D-alanine synthetase (UGMDDS), EC 6.3.2.10
   D-Alanyl-D-alanine + ATP + UDP-N-acetylmuramoyl-L-alanyl-D-gamma-glutamyl-meso-2,6-diaminopimelate => ADP + H+ + Phosphate + UDP-N-acetylmuramoyl-L-alanyl-D-glutamyl-meso-2,6-diaminopimeloyl-D-alanyl-D-alanine  (cytosol)
   Genes: WP_059003900.1

58. Phospho-N-acetylmuramoyl-pentapeptide-transferase (meso-2,6-diaminopimelate) (PAPPT3), EC 2.7.8.13
   Undecaprenyl phosphate + UDP-N-acetylmuramoyl-L-alanyl-D-glutamyl-meso-2,6-diaminopimeloyl-D-alanyl-D-alanine => Undecaprenyl-diphospho-N-acetylmuramoyl-L-alanyl-D-glutamyl-meso-2,6-diaminopimeloyl-D-alanyl-D-alanine + UMP  (cytosol)
   Genes: WP_021661170.1

59. UDP-N-acetylglucosamine-N-acetylmuramyl-(pentapeptide)pyrophosphoryl-undecaprenol N-acetylglucosamine transferase (UAGPT3), EC 2.4.1.227
   UDP-N-acetyl-D-glucosamine + Undecaprenyl-diphospho-N-acetylmuramoyl-L-alanyl-D-glutamyl-meso-2,6-diaminopimeloyl-D-alanyl-D-alanine => H+ + Undecaprenyl-diphospho-N-acetylmuramoyl-(N-acetylglucosamine)-L-ala-D-glu-meso-2,6-diaminopimeloyl-D-ala-D-ala + UDP  (cytosol)
   Genes: WP_059003898.1 or WP_059004112.1

60. Fatty-acid-CoA ligase (decanoate transport via vectoral Co-A coupling) (FACOAL100t2pp)
   ATP [cytosol] + Coenzyme A [cytosol] + Decanoate (n-C10:0) [periplasm] + H+ [periplasm] => AMP [cytosol] + Decanoyl-CoA (n-C10:0CoA) [cytosol] + H+ [cytosol] + Diphosphate [cytosol]
   Genes: WP_059003754.1

61. Fatty-acid-CoA ligase (dodecanoate transport via vectoral Co-A coupling) (FACOAL120t2pp)
   ATP [cytosol] + Coenzyme A [cytosol] + Dodecanoate (n-C12:0) [periplasm] + H+ [periplasm] => AMP [cytosol] + Dodecanoyl-CoA (n-C12:0CoA) [cytosol] + H+ [cytosol] + Diphosphate [cytosol]
   Genes: WP_059003754.1

62. Fatty-acid-CoA thioesterase (dodecanoate) (FACOAE120), EC 3.1.2.2
   Dodecanoyl-CoA (n-C12:0CoA) + H2O => Coenzyme A + Dodecanoate (n-C12:0) + H+  (cytosol)

63. Fatty-acid-CoA ligase (tetradecanoate transport via vectoral Co-A coupling) (FACOAL140t2pp)
   ATP [cytosol] + Coenzyme A [cytosol] + H+ [periplasm] + Tetradecanoate (n-C14:0) [periplasm] => AMP [cytosol] + H+ [cytosol] + Diphosphate [cytosol] + Tetradecanoyl-CoA (n-C14:0CoA) [cytosol]
   Genes: WP_059003754.1

64. Fatty-acid-CoA thioesterase (tetradecanoate) (FACOAE140), EC 3.1.2.2
   H2O + Tetradecanoyl-CoA (n-C14:0CoA) => Coenzyme A + H+ + Tetradecanoate (n-C14:0)  (cytosol)
   Genes: WP_059004044.1

65. Fatty-acid-CoA ligase (tetradecenoate transport via vectoral Co-A coupling) (FACOAL141t2pp)
   ATP [cytosol] + Coenzyme A [cytosol] + H+ [periplasm] + Tetradecenoate (n-C14:1) [periplasm] => AMP [cytosol] + H+ [cytosol] + Diphosphate [cytosol] + Tetradecenoyl-CoA (n-C14:1CoA) [cytosol]
   Genes: WP_059003754.1

66. Fatty-acid-CoA thioesterase (tetradecenoate) (FACOAE141)
   H2O + Tetradecenoyl-CoA (n-C14:1CoA) => Coenzyme A + H+ + Tetradecenoate (n-C14:1)  (cytosol)

67. Fatty-acid-CoA ligase (hexadecanoate transport via vectoral Co-A coupling) (FACOAL160t2pp)
   ATP [cytosol] + Coenzyme A [cytosol] + H+ [periplasm] + Hexadecanoate (n-C16:0) [periplasm] => AMP [cytosol] + H+ [cytosol] + Palmitoyl-CoA (n-C16:0CoA) [cytosol] + Diphosphate [cytosol]
   Genes: WP_059003754.1

68. Fatty-acid-CoA thioesterase (hexadecanoate) (FACOAE160), EC 3.1.2.22
   H2O + Palmitoyl-CoA (n-C16:0CoA) => Coenzyme A + H+ + Hexadecanoate (n-C16:0)  (cytosol)
   Genes: WP_059004044.1

69. Fatty-acid-CoA ligase (hexadecenoate transport via vectoral Co-A coupling) (FACOAL161t2pp)
   ATP [cytosol] + Coenzyme A [cytosol] + H+ [periplasm] + Hexadecenoate (n-C16:1) [periplasm] => AMP [cytosol] + H+ [cytosol] + Hexadecenoyl-CoA (n-C16:1CoA) [cytosol] + Diphosphate [cytosol]
   Genes: WP_059003754.1

70. Fatty-acid-CoA thioesterase (hexadecenoate) (FACOAE161)
   H2O + Hexadecenoyl-CoA (n-C16:1CoA) => Coenzyme A + H+ + Hexadecenoate (n-C16:1)  (cytosol)
   Genes: WP_059004044.1

71. Fatty-acid-CoA ligase (octadecanoate transport via vectoral Co-A coupling) (FACOAL180t2pp)
   ATP [cytosol] + Coenzyme A [cytosol] + H+ [periplasm] + Octadecanoate (n-C18:0) [periplasm] => AMP [cytosol] + H+ [cytosol] + Diphosphate [cytosol] + Stearoyl-CoA (n-C18:0CoA) [cytosol]
   Genes: WP_059003754.1

72. Fatty-acid-CoA thioesterase (octadecanoate) (FACOAE180), EC 3.1.2.2
   H2O + Stearoyl-CoA (n-C18:0CoA) => Coenzyme A + H+ + Octadecanoate (n-C18:0)  (cytosol)

73. Fatty-acid-CoA ligase (octadecenoate transport via vectoral Co-A coupling) (FACOAL181t2pp)
   ATP [cytosol] + Coenzyme A [cytosol] + H+ [periplasm] + Octadecenoate (n-C18:1) [periplasm] => AMP [cytosol] + H+ [cytosol] + Octadecenoyl-CoA (n-C18:1CoA) [cytosol] + Diphosphate [cytosol]
   Genes: WP_059003754.1

74. Fatty-acid-CoA thioesterase (octadecenoate) (FACOAE181)
   H2O + Octadecenoyl-CoA (n-C18:1CoA) => Coenzyme A + H+ + Octadecenoate (n-C18:1)  (cytosol)

75. Fatty-acid-CoA ligase (hexanoate transport via vectoral Co-A coupling) (FACOAL60t2pp)
   ATP [cytosol] + Coenzyme A [cytosol] + H+ [periplasm] + Hexanoate (n-C6:0) [periplasm] => AMP [cytosol] + H+ [cytosol] + Hexanoyl-CoA (n-C6:0CoA) [cytosol] + Diphosphate [cytosol]
   Genes: WP_059003754.1

76. Fatty-acid-CoA thioesterase (hexanoate) (FACOAE60)
   H2O + Hexanoyl-CoA (n-C6:0CoA) => Coenzyme A + H+ + Hexanoate (n-C6:0)  (cytosol)

77. Fatty-acid-CoA ligase (octanoate transport via vectoral Co-A coupling) (FACOAL80t2pp)
   ATP [cytosol] + Coenzyme A [cytosol] + H+ [periplasm] + Octanoate (n-C8:0) [periplasm] => AMP [cytosol] + H+ [cytosol] + Octanoyl-CoA (n-C8:0CoA) [cytosol] + Diphosphate [cytosol]
   Genes: WP_059003754.1

78. Fatty-acid-CoA thioesterase (octanoate) (FACOAE80)
   H2O + Octanoyl-CoA (n-C8:0CoA) => Coenzyme A + H+ + Octanoate (n-C8:0)  (cytosol)

79. Glucosamine-1-phosphate N-acetyltransferase (G1PACT), EC 2.3.1.157
   Acetyl-CoA + D-Glucosamine 1-phosphate => N-Acetyl-D-glucosamine 1-phosphate + Coenzyme A + H+  (cytosol)
   Genes: WP_059004411.1 or WP_075109619.1

80. UDP-N-acetylglucosamine diphosphorylase (UAGDP), EC 2.7.7.23
   N-Acetyl-D-glucosamine 1-phosphate + H+ + UTP => Diphosphate + UDP-N-acetyl-D-glucosamine  (cytosol)
   Genes: WP_059004411.1 or WP_075109619.1

81. UDP-N-acetylglucosamine 1-carboxyvinyltransferase (UAGCVT), EC 2.5.1.7
   Phosphoenolpyruvate + UDP-N-acetyl-D-glucosamine => Phosphate + UDP-N-acetyl-3-O-(1-carboxyvinyl)-D-glucosamine  (cytosol)
   Genes: WP_044992970.1 or WP_082671634.1

82. UDP-N-acetylenolpyruvoylglucosamine reductase (UAPGR), EC 1.3.1.98
   H+ + Nicotinamide adenine dinucleotide phosphate - reduced + UDP-N-acetyl-3-O-(1-carboxyvinyl)-D-glucosamine => Nicotinamide adenine dinucleotide phosphate + UDP-N-acetylmuramate  (cytosol)
   Genes: WP_059005091.1

83. UDP-N-acetylmuramoyl-L-alanine synthetase (UAMAS), EC 6.3.2.8
   L-Alanine + ATP + UDP-N-acetylmuramate => ADP + H+ + Phosphate + UDP-N-acetylmuramoyl-L-alanine  (cytosol)
   Genes: WP_082671728.1

84. UDP-N-acetylmuramoyl-L-alanyl-D-glutamate synthetase (UAMAGS), EC 6.3.2.9
   ATP + D-Glutamate + UDP-N-acetylmuramoyl-L-alanine => ADP + H+ + Phosphate + UDP-N-acetylmuramoyl-L-alanyl-D-glutamate  (cytosol)
   Genes: WP_021658432.1

85. UDP-N-acetylmuramoyl-L-alanyl-D-glutamyl-meso-2,6-diaminopimelate synthetase (UAAGDS), EC 6.3.2.13
   Meso-2,6-Diaminoheptanedioate + ATP + UDP-N-acetylmuramoyl-L-alanyl-D-glutamate => ADP + H+ + Phosphate + UDP-N-acetylmuramoyl-L-alanyl-D-gamma-glutamyl-meso-2,6-diaminopimelate  (cytosol)
   Genes: WP_082671635.1

86. Alpha-D-glucose cytidylyltransferase (G1PCTYT), EC 2.7.7.33
   CTP + D-Glucose 1-phosphate + H+ <=> Diphosphate + CDP-glucose  (cytosol)

87. CDP glucose 4 6 dehydratase (CDPGLC46DH), EC 4.2.1.45
   CDP-glucose => H2O + CDP-4-dehydro-6-deoxy-D-glucose  (cytosol)

88. CDP 4 dehydro 6 deoxyglucose reductase (CDP4D6DGLCRx)
   H+ + Nicotinamide adenine dinucleotide - reduced + CDP-4-dehydro-6-deoxy-D-glucose => H2O + Nicotinamide adenine dinucleotide + CDP-4-dehydro-3-6-dideoxy-D-glucose  (cytosol)

89. CDP abequose synthase (CDPABEQS)
   H+ + Nicotinamide adenine dinucleotide - reduced + CDP-4-dehydro-3-6-dideoxy-D-glucose => Nicotinamide adenine dinucleotide + CDP-abequose  (cytosol)

90. Glucose-1-phosphate thymidylyltransferase (G1PTT), EC 2.7.7.24
   DTTP + D-Glucose 1-phosphate + H+ => DTDPglucose + Diphosphate  (cytosol)
   Genes: WP_059003186.1

91. DTDPglucose 4,6-dehydratase (TDPGDH), EC 4.2.1.46
   DTDPglucose => DTDP-4-dehydro-6-deoxy-D-glucose + H2O  (cytosol)
   Genes: WP_059003190.1

92. DTDP-4-dehydrorhamnose 3,5-epimerase (TDPDRE), EC 5.1.3.13
   DTDP-4-dehydro-6-deoxy-D-glucose => DTDP-4-dehydro-6-deoxy-L-mannose  (cytosol)
   Genes: WP_059003192.1

93. DTDP-4-dehydrorhamnose reductase (TDPDRR), EC 1.1.1.133
   DTDP-4-dehydro-6-deoxy-L-mannose + H+ + Nicotinamide adenine dinucleotide phosphate - reduced => DTDP-L-rhamnose + Nicotinamide adenine dinucleotide phosphate  (cytosol)
   Genes: WP_059003188.1

94. UTP-glucose-1-phosphate uridylyltransferase (irreversible) (GALUi), EC 2.7.7.9
   D-Glucose 1-phosphate + H+ + UTP => Diphosphate + UDPglucose  (cytosol)
   Genes: WP_059004660.1

95. Glutamine-fructose-6-phosphate transaminase (GF6PTA), EC 2.6.1.16
   D-Fructose 6-phosphate + L-Glutamine => D-Glucosamine 6-phosphate + L-Glutamate  (cytosol)
   Genes: WP_059004038.1 or WP_059004699.1 or WP_059005442.1 or WP_059005542.1

96. Phosphoglucosamine mutase (PGAMT), EC 5.4.2.10
   D-Glucosamine 1-phosphate <=> D-Glucosamine 6-phosphate  (cytosol)
   Genes: WP_059004080.1

97. Glutamate racemase (GLUR), EC 5.1.1.3
   D-Glutamate <=> L-Glutamate  (cytosol)
   Genes: WP_059003673.1

98. Mannose-1-phosphate guanylyltransferase (GDP) (MAN1PT2), EC 2.7.7.22
   GDP + H+ + D-Mannose 1-phosphate => GDP-D-mannose + Phosphate  (cytosol)

99. Murein D,D-carboxypeptidase (murein5p3p) (periplasm) (MDDCP5ex), EC 3.4.16.4
   H2O + Two linked disacharide pentapeptide and tripeptide murein units (uncrosslinked, middle of chain) => D-Alanine + Two linked disacharide tetrapeptide and tripeptide murein units (uncrosslinked, middle of chain)  (extracellular space)
   Genes: WP_059005230.1 or WP_082671766.1

100. Murein polymerizing transglycosylase (MPTGex)
   2 Undecaprenyl-diphospho-N-acetylmuramoyl-(N-acetylglucosamine)-L-ala-D-glu-meso-2,6-diaminopimeloyl-D-ala-D-ala => 2 H+ + Two linked disacharide pentapeptide murein units (uncrosslinked, middle of chain) + 2 Undecaprenyl diphosphate  (extracellular space)
   Genes: WP_021661528.1

101. Murein crosslinking transpeptidase 1A:(A2pm->D-ala) (periplasm) (MCTP1Aex)
   Two linked disacharide pentapeptide murein units (uncrosslinked, middle of chain) => D-Alanine + Two disacharide linked murein units, pentapeptide crosslinked tetrapeptide (A2pm->D-ala) (middle of chain)  (extracellular space)
   Genes: WP_021661528.1

102. Murein D,D-carboxypeptidase (murein5px4p) (periplasm) (MDDCP1ex), EC 3.4.16.4
   H2O + Two disacharide linked murein units, pentapeptide crosslinked tetrapeptide (A2pm->D-ala) (middle of chain) => D-Alanine + Two disacharide linked murein units, tetrapeptide corsslinked tetrapeptide (A2pm->D-ala) (middle of chain)  (extracellular space)
   Genes: WP_059005230.1 or WP_082671766.1

103. Murein crosslinking transpeptidase 1B:(A2pm->A2pm) (periplasm) (MCTP1Bex)
   Two linked disacharide pentapeptide murein units (uncrosslinked, middle of chain) => D-Alanyl-D-alanine + Two disacharide linked murein units, pentapeptide corsslinked tripeptide (A2pm->A2pm) (middle of chain)  (extracellular space)
   Genes: WP_021661528.1

104. Murein D,D-carboxypeptidase (murein5p5p) (periplasm) (MDDCP3ex), EC 3.4.16.4
   H2O + Two linked disacharide pentapeptide murein units (uncrosslinked, middle of chain) => D-Alanine + Two linked disacharide pentapeptide and tetrapeptide murein units (uncrosslinked, middle of chain)  (extracellular space)
   Genes: WP_059005230.1 or WP_082671766.1

105. Murein D,D-carboxypeptidase (murein5p4p) (periplasm) (MDDCP4ex), EC 3.4.16.4
   H2O + Two linked disacharide pentapeptide and tetrapeptide murein units (uncrosslinked, middle of chain) => D-Alanine + Two linked disacharide tetrapeptide murein units (uncrosslinked, middle of chain)  (extracellular space)
   Genes: WP_059005230.1 or WP_082671766.1

106. Murein polymerizing transglycosylase 2 (three linked units) (MPTG2ex)
   Two linked disacharide pentapeptide murein units (uncrosslinked, middle of chain) + Undecaprenyl-diphospho-N-acetylmuramoyl-(N-acetylglucosamine)-L-ala-D-glu-meso-2,6-diaminopimeloyl-D-ala-D-ala => H+ + Three linked disacharide pentapeptide murein units (uncrosslinked, middle of chain) + Undecaprenyl diphosphate  (extracellular space)
   Genes: WP_021661528.1

107. Murein crosslinking transpeptidase 1A:(A2pm->D-ala) (periplasm) (MCTP2Aex)
   Three linked disacharide pentapeptide murein units (uncrosslinked, middle of chain) => 2 D-Alanine + Three disacharide linked murein units (pentapeptide crosslinked tetrapeptide (A2pm->D-ala) tetrapeptide corsslinked tetrapeptide (A2pm->D-ala)) (middle of chain)  (extracellular space)
   Genes: WP_021661528.1

108. Murein D,D-carboxypeptidase (murein5px4px4p) (periplasm) (MDDCP2ex), EC 3.4.16.4
   H2O + Three disacharide linked murein units (pentapeptide crosslinked tetrapeptide (A2pm->D-ala) tetrapeptide corsslinked tetrapeptide (A2pm->D-ala)) (middle of chain) => D-Alanine + Three disacharide linked murein units (tetrapeptide crosslinked tetrapeptide (A2pm->D-ala) & tetrapeptide corsslinked tetrapeptide (A2pm->D-ala)) (middle of chain)  (extracellular space)
   Genes: WP_059005230.1 or WP_082671766.1

109. Undecaprenyl-diphosphatase (periplasm) (UDCPDPex)
   H2O + Undecaprenyl diphosphate => H+ + Phosphate + Undecaprenyl phosphate  (extracellular space)
   Genes: WP_059004356.1

110. O-antigen Acetyl-Transferase (OACT)
   Acetyl-CoA + Undecaprenyl diphosphate galactose-rhamnose-mannose-abequose => Coenzyme A + Undecaprenyl diphosphate galactose-rhamnose-mannose-abequose-acetyl  (cytosol)

111. Undecaprenyl-diphosphatase (UDCPDP)
   H2O + Undecaprenyl diphosphate => H+ + Phosphate + Undecaprenyl phosphate  (cytosol)
   Genes: WP_059004356.1